One subsystem of target_model_Cluster25_nrps_ladderane_arylpolyene (kaist-sbml/gem), a genome-scale metabolic model of an organism or community that the file does not name: 19 reactions and 8 genes.

reaction | equation | compartment | EC | gene rule | PMID
glutathione-S-transferase | Aflatoxin <=> Reduced glutathione + Aflatoxin | cytoplasm | - | SAP1_RS38420 or SAP1_RS18920 or SAP1_RS35070 or SAP1_RS32965 or SAP1_RS27995 or SAP1_RS05850 or SAP1_RS31900 or SAP1_RS31705 | -
2,3-dihydro-2-S-glutathionyl-3-hydroxy bromobenzene glutathione-lyase (epoxide-forming) | Reduced glutathione + Bromobenzene-2,3-oxide <=> 2,3-Dihydro-2-S-glutathionyl-3-hydroxy | cytoplasm | - | SAP1_RS38420 or SAP1_RS18920 or SAP1_RS35070 or SAP1_RS32965 or SAP1_RS27995 or SAP1_RS05850 or SAP1_RS31900 or SAP1_RS31705 | -
(1R)-glutathionyl-(2R)-hydroxy-1,2-dihydronaphthalene glutathione-lyase (epoxide-forming) | Reduced glutathione + naphthalene 1,2-oxide <=> (1R)-Glutathionyl-(2R)-hydroxy-1,2-dihydronaphthalene | cytoplasm | - | SAP1_RS38420 or SAP1_RS18920 or SAP1_RS35070 or SAP1_RS32965 or SAP1_RS27995 or SAP1_RS05850 or SAP1_RS31900 or SAP1_RS31705 | -
(1S)-hydroxy-(2S)-glutathionyl-1,2-dihydronaphthalene glutathione-lyase (epoxide-forming) | naphthalene 1,2-oxide + Reduced glutathione <=> (1S)-Hydroxy-(2S)-glutathionyl-1,2-dihydronaphthalene | cytoplasm | - | SAP1_RS38420 or SAP1_RS18920 or SAP1_RS35070 or SAP1_RS32965 or SAP1_RS27995 or SAP1_RS05850 or SAP1_RS31900 or SAP1_RS31705 | -
trichloroethene:glutathione S-(1,2-dichlorovinyl)transferase | Chloride + H+ + S-(1,2-Dichlorovinyl)glutathione <=> Trichloroethene + Reduced glutathione | cytoplasm | - | SAP1_RS38420 or SAP1_RS18920 or SAP1_RS35070 or SAP1_RS32965 or SAP1_RS27995 or SAP1_RS05850 or SAP1_RS31900 or SAP1_RS31705 | -
3,4-dihydro-3-hydroxy-4-S-glutathionyl bromobenzene glutathione-lyase (epoxide-forming) | Reduced glutathione + Bromobenzene-3,4-oxide <=> 3,4-Dihydro-3-hydroxy-4-S-glutathionyl | cytoplasm | - | SAP1_RS38420 or SAP1_RS18920 or SAP1_RS35070 or SAP1_RS32965 or SAP1_RS27995 or SAP1_RS05850 or SAP1_RS31900 or SAP1_RS31705 | -
1-nitro-7-hydroxy-8-glutathionyl-7,8-dihydronaphthalene glutathione-lyase (epoxide-forming) | Reduced glutathione + 1-Nitronaphthalene-7,8-oxide <=> 1-Nitro-7-hydroxy-8-glutathionyl-7,8-dihydronaphthalene | cytoplasm | - | SAP1_RS38420 or SAP1_RS18920 or SAP1_RS35070 or SAP1_RS32965 or SAP1_RS27995 or SAP1_RS05850 or SAP1_RS31900 or SAP1_RS31705 | -
1-nitro-5-glutathionyl-6-hydroxy-5,6-dihydronaphthalene glutathione-lyase (epoxide-forming) | Reduced glutathione + 1-Nitronaphthalene-5,6-oxide <=> 1-Nitro-5-glutathionyl-6-hydroxy-5,6-dihydronaphthalene | cytoplasm | - | SAP1_RS38420 or SAP1_RS18920 or SAP1_RS35070 or SAP1_RS32965 or SAP1_RS27995 or SAP1_RS05850 or SAP1_RS31900 or SAP1_RS31705 | -
1-nitro-5-hydroxy-6-glutathionyl-5,6-dihydronaphthalene glutathione-lyase (epoxide-forming) | Reduced glutathione + 1-Nitronaphthalene-5,6-oxide <=> 1-Nitro-5-hydroxy-6-glutathionyl-5,6-dihydronaphthalene | cytoplasm | - | SAP1_RS38420 or SAP1_RS18920 or SAP1_RS35070 or SAP1_RS32965 or SAP1_RS27995 or SAP1_RS05850 or SAP1_RS31900 or SAP1_RS31705 | -
1-nitro-7-glutathionyl-8-hydroxy-7,8-dihydronaphthalene glutathione-lyase (epoxide-forming) | Reduced glutathione + 1-Nitronaphthalene-7,8-oxide <=> 1-Nitro-7-glutathionyl-8-hydroxy-7,8-dihydronaphthalene | cytoplasm | - | SAP1_RS38420 or SAP1_RS18920 or SAP1_RS35070 or SAP1_RS32965 or SAP1_RS27995 or SAP1_RS05850 or SAP1_RS31900 or SAP1_RS31705 | -
2-bromoacetaldehyde:glutathione S-(formylmethyl)transferase | S-(Formylmethyl)glutathione + Hydrobromic + H+ <=> 2-Bromoacetaldehyde + Reduced glutathione | cytoplasm | - | SAP1_RS38420 or SAP1_RS18920 or SAP1_RS35070 or SAP1_RS32965 or SAP1_RS27995 or SAP1_RS05850 or SAP1_RS31900 or SAP1_RS31705 | -
1,2-dibromoethane:glutathione ethylenetransferase (episulfonium-forming) | Glutathione + H+ + 2 Hydrobromic <=> Reduced glutathione + 1,2-Dibromoethane | cytoplasm | - | SAP1_RS38420 or SAP1_RS18920 or SAP1_RS35070 or SAP1_RS32965 or SAP1_RS27995 or SAP1_RS05850 or SAP1_RS31900 or SAP1_RS31705 | -
(1R)-hydroxy-(2R)-glutathionyl-1,2-dihydronaphthalene glutathione-lyase (epoxide-forming) | (1R,2S)-Naphthalene + Reduced glutathione <=> (1R)-Hydroxy-(2R)-glutathionyl-1,2-dihydronaphthalene | cytoplasm | - | SAP1_RS38420 or SAP1_RS18920 or SAP1_RS35070 or SAP1_RS32965 or SAP1_RS27995 or SAP1_RS05850 or SAP1_RS31900 or SAP1_RS31705 | -
1,1-dichloroethylene-epoxide:glutathione S-(chloroepoxyethyl)transferase [2-(S-glutathionyl)acetyl-chloride-forming] | Chloride + 2-(S-Glutathionyl)acetyl + H+ <=> 1,1-Dichloroethylene + Reduced glutathione | cytoplasm | - | SAP1_RS38420 or SAP1_RS18920 or SAP1_RS35070 or SAP1_RS32965 or SAP1_RS27995 or SAP1_RS05850 or SAP1_RS31900 or SAP1_RS31705 | -
S-(2,2-dichloro-1-hydroxy)ethyl-glutathione 2,2-dichloroacetaldehyde-lyase (glutathione-forming) | 2,2-Dichloroacetaldehyde + Reduced glutathione <=> S-(2,2-Dichloro-1-hydroxy)ethyl | cytoplasm | - | SAP1_RS38420 or SAP1_RS18920 or SAP1_RS35070 or SAP1_RS32965 or SAP1_RS27995 or SAP1_RS05850 or SAP1_RS31900 or SAP1_RS31705 | -
2-(S-glutathionyl)acetyl-chloride:glutathione 2-(S-glutathionyl)acetyltransferase | Chloride + 2-(S-Glutathionyl)acetyl + H+ <=> 2-(S-Glutathionyl)acetyl + Reduced glutathione | cytoplasm | - | SAP1_RS38420 or SAP1_RS18920 or SAP1_RS35070 or SAP1_RS32965 or SAP1_RS27995 or SAP1_RS05850 or SAP1_RS31900 or SAP1_RS31705 | -
4,5-dihydro-4-hydroxy-5-S-glutathionyl-benzo[a]pyrene glutathione-lyase (epoxide-forming) | Reduced glutathione + Benzo[a]pyrene-4,5-oxide <=> 4,5-Dihydro-4-hydroxy-5-S-glutathionyl-benzo[a]pyrene | cytoplasm | - | SAP1_RS38420 or SAP1_RS18920 or SAP1_RS35070 or SAP1_RS32965 or SAP1_RS27995 or SAP1_RS05850 or SAP1_RS31900 or SAP1_RS31705 | -
7,8-dihydro-7-hydroxy-8-S-glutathionyl-benzo[a]pyrene hydrolase | 7,8-Dihydro-7-hydroxy-8-S-glutathionyl-benzo[a]pyrene + H2O <=> Reduced glutathione + Benzo[a]pyrene-7,8-diol | cytoplasm | - | SAP1_RS38420 or SAP1_RS18920 or SAP1_RS35070 or SAP1_RS32965 or SAP1_RS27995 or SAP1_RS05850 or SAP1_RS31900 or SAP1_RS31705 | -
chloroacetyl-chloride:glutathione S-chloroacetyltransferase | S-(2-Chloroacetyl)glutathione + H+ + Chloride <=> Chloroacetyl + Reduced glutathione | cytoplasm | - | SAP1_RS38420 or SAP1_RS18920 or SAP1_RS35070 or SAP1_RS32965 or SAP1_RS27995 or SAP1_RS05850 or SAP1_RS31900 or SAP1_RS31705 | -

Genes: SAP1_RS38420, SAP1_RS18920, SAP1_RS35070, SAP1_RS32965, SAP1_RS27995, SAP1_RS05850, SAP1_RS31900, SAP1_RS31705

Subsystem: Metabolism of xenobiotics by cytochrome P450